blankName (saracardoso/Metabolic_Models): Tryptophan metabolism
Organism: Homo sapiens
14 reactions and 19 genes.

1. MAR03164, EC 4.2.1.17
   crotonyl-CoA + H2O => (S)-3-hydroxybutyryl-CoA  (mitochondria)
   Genes: HADHA and EHHADH and ECHS1
   Evidence: PMID 1735445, 8012501, 8188243, 13295248

2. MAR03166, EC 1.1.1.35, 1.1.1.211
   (S)-3-hydroxybutyryl-CoA + NAD+ => acetoacetyl-CoA + H+ + NADH  (mitochondria)
   Genes: HSD17B10 and HADHA and HADH
   Evidence: PMID 10231530, 10329704, 1651711, 1735445, 6773478, 7150615, 8188243, 8687463, 9553139, 8687463, 10231530

3. MAR03885, EC 2.3.1.9
   acetoacetyl-CoA + CoA <=> 2 acetyl-CoA  (mitochondria)
   Genes: ACAT1
   Evidence: PMID 10064897, 10806397, 1121274, 11330060, 15733928, 1679347, 16927236, 17236799, 1735445, 1979337, 3194209, 6131897, 6378901, 7911016, 8241273, 3709573

4. MAR04250
   2-amino-3-carboxymuconate semialdehyde => H+ + H2O + quinolinate  (cytosol) Closed in the default model.

5. MAR08091, EC 4.1.1.28
   3-hydroxy-L-kynurenine + H+ => 3-hydroxykynurenamine + CO2  (cytosol)
   Genes: DDC

6. MAR08092, EC 1.4.3.4
   3-hydroxykynurenamine + O2 => 4,8-dihydroxyquinoline + H+ + H2O2 + NH3  (cytosol)
   Genes: MAOB or MAOA

7. MAR08563, EC 1.2.1.4, 1.2.1.5
   H2O + indole-3-acetaldehyde + NAD+ => 2 H+ + indoleacetate + NADH  (mitochondria)
   Genes: ALDH2 or ALDH1B1 or ALDH7A1 Closed in the default model.

8. MAR08564, EC 2.6.1.7
   AKG + kynurenine => 4-(2-aminophenyl)-2,4-dioxobutanoate + glutamate  (cytosol)
   Genes: AADAT or KYAT3 or KYAT1 Closed in the default model.

9. MAR08565
   4-(2-aminophenyl)-2,4-dioxobutanoate => 4-hydroxy-2-quinolinecarboxylic acid + H2O  (cytosol) Closed in the default model.

10. MAR08566, EC 1.14.14.1
   H+ + melatonin + NADPH + O2 => 6-hydroxymelatonin + H2O + NADP+  (cytosol)
   Genes: CYP1B1 or CYP1A1 or CYP1A2 or CYP2C19 Closed in the default model.

11. RE2426C (MAR03119), EC 3.4.21.59
   H2O + melatonin => 6-hydroxymelatonin + 2 H+  (cytosol)
   Evidence: PMID 12044950 Closed in the default model.

12. RE2439C (MAR03120), EC 2.5.1.18
   4 H+ + 3 melatonin + 4 O2- => 3 formyl-N-acetyl-5-methoxykynurenamine + 2 H2O  (cytosol)
   Evidence: PMID 12044950

13. RE2601C (MAR03168), EC 3.4.15.1
   H2O + melatonin => H+ + melatonin radical  (cytosol)
   Evidence: PMID 12044950 Closed in the default model.

14. RE2746C (MAR03255)
   melatonin radical => cyclic-3-hydroxymelatonin + H+  (cytosol)
   Evidence: PMID 12044950 Closed in the default model.